One subsystem of AGORA2 Helicobacter pylori HP250BFiii, a genome-scale metabolic model of Helicobacter pylori HP250BFiii, version 2.01: 36 reactions and 26 genes.
Reactions are grouped by the subsystem they have in other AGORA2 strains.

reaction | equation | compartment | EC | gene rule | PMID
R07384 | CMP + 2 H+ + Plasmenylethanolamine ⇌ 1-Alkenyl-2-acylglycerol + CDP-ethanolamine(1-) | cytoplasm | - | WP_001948562.1 or HMPREF1445_RS06280 | -
Ethanolamine ammonia-lyase | Ethanolamine → Acetaldehyde + Ammonium | cytoplasm | 4.3.1.7 | HMPREF1445_RS06355 or WP_000893845.1 | -
glucosamine-1-phosphate N-acetyltransferase | Acetyl-CoA + D-Glucosamine 1-phosphate → N-Acetyl-D-glucosamine 1-phosphate + CoA + H+ | cytoplasm | 2.3.1.157 | 1159073.3.400_5_4.peg | -
glutamine synthetase (uaaAgld) | ATP + Ammonium + Undecaprenyl-diphospho-N-acetylmuramoyl-(N-acetylglucosamine)-L-alanyl-D-glutamyl-L-lysyl-D-alanyl-D-alanine → ADP + H+ + phosphate + Undecaprenyl-diphospho-N-acetylmuramoyl-(N-acetylglucosamine)-L-alanyl-D-glutaminyl-L-lysyl-D-alanyl-D-alanine | cytoplasm | 6.3.1.2 | HMPREF1445_RS06200 | -
Hexadecanoyl(palmitoyl)-glycerol-3-phosphate O-acyltransferase | Glycerol 3-phosphate + fa6coa,Iso-C16:0 CoA Isohexadecanoyl-CoA ⇌ 1-hexadecanoyl-sn-glycerol 3-phosphate + CoA | cytoplasm | - | WP_001877123.1 or (HMPREF1445_RS07945 and HMPREF1445_RS05065) | -
phosphoglucosamine mutase | D-Glucosamine 1-phosphate ⇌ D-Glucosamine 6-phosphate | cytoplasm | 5.4.2.10 | 1159073.3.1533_3.peg or 1159073.3.498_3.peg | -
Stearoyl-glycerol-3-phosphate O-acyltransferase | Glycerol 3-phosphate + Stearoyl-CoA (n-C18:0CoA) → 1-octadecanoyl-sn-glycerol 3-phosphate + CoA | cytoplasm | - | WP_001877123.1 or (HMPREF1445_RS07945 and HMPREF1445_RS05065) | -
Tetradecanoyl-CoA(myristoyl)-glycerol-3-phosphate O-acyltransferase | Glycerol 3-phosphate + Tetradecanoyl-CoA (n-C14:0CoA) ⇌ 1-tetradecanoyl-sn-glycerol 3-phosphate + CoA | cytoplasm | - | WP_001877123.1 or (HMPREF1445_RS05065 and HMPREF1445_RS07945) | -
DTDP-4-Dehydrorhamnose 3, 5-Epimerase | dTDP-4-dehydro-6-deoxy-alpha-D-glucose(2-) → dTDP-4-dehydro-6-deoxy-L-mannose(2-) | cytoplasm | 5.1.3.13 | - | -
myristoyl-lipoteichoic acid synthesis (n=24), linked, N-acetylglucosamine substituted | Myristoyllipoteichoic acid (n=24), linked, unsubstituted + 24 UDP-N-acetyl-alpha-D-glucosamine(2-) ⇌ 24 H+ + Myristoyllipoteichoic acid (n=24), linked, N-acetyl-D-glucosamine + 24 UDP | cytoplasm | 2.7.8.- | HMPREF1445_RS07175 | -
palmitoyl-lipoteichoic acid synthesis (n=24), linked, N-acetylglucosamine substituted | Palmitoyllipoteichoic acid (n=24), linked, unsubstituted + 24 UDP-N-acetyl-alpha-D-glucosamine(2-) ⇌ 24 H+ + Palmitoyllipoteichoic acid (n=24), linked, N-acetyl-D-glucosamine + 24 UDP | cytoplasm | 2.7.8.- | HMPREF1445_RS07175 | -
stearoyl-lipoteichoic acid synthesis (n=24), linked, N-acetylglucosamine substituted | Stearoyllipoteichoic acid (n=24), linked, unsubstituted + 24 UDP-N-acetyl-alpha-D-glucosamine(2-) ⇌ 24 H+ + Stearoyllipoteichoic acid (n=24), linked, N-acetyl-D-glucosamine + 24 UDP | cytoplasm | 2.7.8.- | HMPREF1445_RS07175 | -
anteisopentadecanoyl-lipoteichoic acid synthesis (n=24), linked, N-acetylglucosamine substituted | Anteisopentadecanoyllipoteichoic acid (n=24), linked, unsubstituted + 24 UDP-N-acetyl-alpha-D-glucosamine(2-) ⇌ Anteisopentadecanoyllipoteichoic acid (n=24), linked, N-acetyl-D-glucosamine + 24 H+ + 24 UDP | cytoplasm | 2.7.8.- | HMPREF1445_RS07175 | -
anteisoheptadecanoyl-lipoteichoic acid synthesis (n=24), linked, N-acetylglucosamine substituted | Anteisoheptadecanoyllipoteichoic acid (n=24), linked, unsubstituted + 24 UDP-N-acetyl-alpha-D-glucosamine(2-) ⇌ Anteisoheptadecanoyllipoteichoic acid (n=24), linked, N-acetyl-D-glucosamine + 24 H+ + 24 UDP | cytoplasm | 2.7.8.- | HMPREF1445_RS07175 | -
isotetradecanoyl-lipoteichoic acid synthesis (n=24), linked, N-acetylglucosamine substituted | Isotetradecanoyllipoteichoic acid (n=24), linked, unsubstituted + 24 UDP-N-acetyl-alpha-D-glucosamine(2-) ⇌ 24 H+ + Isotetradecanoyllipoteichoic acid (n=24), linked, N-acetyl-D-glucosamine + 24 UDP | cytoplasm | 2.7.8.- | HMPREF1445_RS07175 | -
isopentadecanoyl-lipoteichoic acid synthesis (n=24), linked, N-acetylglucosamine substituted | Isopentadecanoyllipoteichoic acid (n=24), linked, unsubstituted + 24 UDP-N-acetyl-alpha-D-glucosamine(2-) ⇌ 24 H+ + Isopentadecanoyllipoteichoic acid (n=24), linked, N-acetyl-D-glucosamine + 24 UDP | cytoplasm | 2.7.8.- | HMPREF1445_RS07175 | -
isohexadecanoyl-lipoteichoic acid synthesis (n=24), linked, N-acetylglucosamine substituted | Isohexadecanoyllipoteichoic acid (n=24), linked, unsubstituted + 24 UDP-N-acetyl-alpha-D-glucosamine(2-) ⇌ 24 H+ + Isohexadecanoyllipoteichoic acid (n=24), linked, N-acetyl-D-glucosamine + 24 UDP | cytoplasm | 2.7.8.- | HMPREF1445_RS07175 | -
isoheptadecanoyl-lipoteichoic acid synthesis (n=24), linked, N-acetylglucosamine substituted | Isoheptadecanoyllipoteichoic acid (n=24), linked, unsubstituted + 24 UDP-N-acetyl-alpha-D-glucosamine(2-) ⇌ 24 H+ + Isoheptadecanoyllipoteichoic acid (n=24), linked, N-acetyl-D-glucosamine + 24 UDP | cytoplasm | 2.7.8.- | HMPREF1445_RS07175 | -
UDP-N-acetylenolpyruvoylglucosamine reductase | H+ + NADPH + UDP-N-acetyl-3-O-(1-carboxyvinyl)-D-glucosamine → NADP+ + UDP-N-acetylmuramate | cytoplasm | 1.1.1.158 | HMPREF1445_RS05300 or WP_001949504.1 | -
UDP-N-acetylmuramoyl-L-alanine synthetase | L-alanine + ATP + UDP-N-acetylmuramate → ADP + H+ + phosphate + UDP-N-acetylmuramoyl-L-alanine | cytoplasm | 6.3.2.8 | HMPREF1445_RS08220 or WP_001950259.1 | -
UDP-N-acetylmuramoyl-L-alanyl-D-glutamate synthetase | ATP + D-Glutamate + UDP-N-acetylmuramoyl-L-alanine → ADP + H+ + phosphate + UDP-N-acetylmuramoyl-L-alanyl-D-glutamate | cytoplasm | 6.3.2.9 | HMPREF1445_RS06275 or WP_001949639.1 | -
UDP-N-acetylmuramoyl-L-alanyl-D-glutamate:L-lysine ligase | ATP + L-lysine + UDP-N-acetylmuramoyl-L-alanyl-D-glutamate ⇌ ADP + H+ + phosphate + UDP-N-acetylmuramoyl-L-alanyl-alpha-D-glutamyl-L-lysine | cytoplasm | - | WP_001949281.1 or HMPREF1445_RS09080 | -
UDP-N-acetylmuramoyl-L-alanyl-D-glutamyl-meso-2,6-diaminopimelate synthetase | meso-2,6-Diaminoheptanedioate + ATP + UDP-N-acetylmuramoyl-L-alanyl-D-glutamate → ADP + H+ + phosphate + UDP-N-acetylmuramoyl-L-alanyl-D-gamma-glutamyl-meso-2,6-diaminopimelate | cytoplasm | 6.3.2.13 | HMPREF1445_RS07870 | -
UDP-N-acetylmuramoyl-L-alanyl-D-glutamyl-meso-2,6-diaminopimeloyl-D-alanyl-D-alanine synthetase | D-Alanyl-D-alanine + ATP + UDP-N-acetylmuramoyl-L-alanyl-D-gamma-glutamyl-meso-2,6-diaminopimelate → ADP + H+ + phosphate + UDP-N-acetylmuramoyl-L-alanyl-D-glutamyl-meso-2,6-diaminopimeloyl-D-alanyl-D-alanine | cytoplasm | 6.3.2.15 | - | -
phospho-N-acetylmuramoyl-pentapeptide-transferase (meso-2,6-diaminopimelate) | Undecaprenyl phosphate + UDP-N-acetylmuramoyl-L-alanyl-D-glutamyl-meso-2,6-diaminopimeloyl-D-alanyl-D-alanine → Undecaprenyl-diphospho-N-acetylmuramoyl-L-alanyl-D-glutamyl-meso-2,6-diaminopimeloyl-D-alanyl-D-alanine + UMP | cytoplasm | 2.7.8.13 | HMPREF1445_RS06280 or WP_001948562.1 | -
UDP-N-acetylglucosamine-N-acetylmuramyl-(pentapeptide)pyrophosphoryl-undecaprenol N-acetylglucosamine transferase | UDP-N-acetyl-alpha-D-glucosamine(2-) + Undecaprenyl-diphospho-N-acetylmuramoyl-L-alanyl-D-glutamyl-meso-2,6-diaminopimeloyl-D-alanyl-D-alanine → H+ + Undecaprenyl-diphospho-N-acetylmuramoyl-(N-acetylglucosamine)-L-ala-D-glu-meso-2,6-diaminopimeloyl-D-ala-D-ala + UDP | cytoplasm | 2.4.1.227 | WP_001949674.1 or HMPREF1445_RS02910 | -
glutamine synthetase (uaagmda) | ATP + Ammonium + Undecaprenyl-diphospho-N-acetylmuramoyl-(N-acetylglucosamine)-L-ala-D-glu-meso-2,6-diaminopimeloyl-D-ala-D-ala → ADP + H+ + phosphate + Undecaprenyl-diphospho-N-acetylmuramoyl-(N-acetylglucosamine)-L-alanyl-D-glutaminyl-meso-2,6-diaminopimeloyl-D-alanyl-D-alanine | cytoplasm | 6.3.1.2 | HMPREF1445_RS06200 | -
Peptidoglycan subunit synthesis | Peptidoglycan polymer (n-1 subunits) + H+ + Undecaprenyl-diphospho-N-acetylmuramoyl-(N-acetylglucosamine)-L-ala-D-glu-meso-2,6-diaminopimeloyl-D-ala-D-ala → Peptidoglycan polymer (n subunits) + CO2 + Undecaprenyl diphosphate | cytoplasm | - | HMPREF1445_RS08350 | -
undecaprenyl-diphosphatase | H2O + Undecaprenyl diphosphate → H+ + phosphate + Undecaprenyl phosphate | cytoplasm | 3.6.1.27 | - | -
UDP-N-acetylglucosamine:undecaprenylphosphate N-acetylglucosamine -1-phosphate transferase | UDP-N-acetyl-alpha-D-glucosamine(2-) + Undecaprenyl phosphate → UMP + Undecaprenyl diphospho N-acetyl-glucosamine | cytoplasm | 2.7.8.33 | HMPREF1445_RS07175 | -
phospho-N-acetylmuramoyl-pentapeptide-transferase (gamma-glutamate) | UDP-N-acetylmuramoyl-L-alanyl-gamma-D-glutamyl-L-lysyl-D-alanyl-D-alanine + Undecaprenyl phosphate → Undecaprenyl-diphospho-N-acetylmuramoyl-L-alanyl-gamma-D-glutamyl-L-lysyl-D-alanyl-D-alanine + UMP | cytoplasm | 2.7.8.13 | WP_001948562.1 or HMPREF1445_RS06280 | -
UDP-N-acetylglucosamine-N-acetylmuramyl-(pentapeptide)pyrophosphoryl-undecaprenol N-acetylglucosamine transferase | Undecaprenyl-diphospho-N-acetylmuramoyl-L-alanyl-gamma-D-glutamyl-L-lysyl-D-alanyl-D-alanine + UDP-N-acetyl-alpha-D-glucosamine(2-) → H+ + Undecaprenyl-diphospho-N-acetylmuramoyl-(N-acetylglucosamine)-L-alanyl-gamma-D-glutamyl-L-lysyl-D-alanyl-D-alanine + UDP | cytoplasm | 2.4.1.227 | HMPREF1445_RS02910 or WP_001949674.1 | -
glutamine synthetase (uaaGgla) | ATP + Ammonium + Undecaprenyl-diphospho-N-acetylmuramoyl-(N-acetylglucosamine)-L-alanyl-gamma-D-glutamyl-L-lysyl-D-alanyl-D-alanine → ADP + H+ + phosphate + Undecaprenyl-diphospho-N-acetylmuramoyl-(N-acetylglucosamine)-L-alanyl-D-isoglutaminyl-L-lysyl-D-alanyl-D-alanine | cytoplasm | 6.3.1.2 | HMPREF1445_RS06200 | -
UDP-N-acetylmuramate:NADP+ oxidoreductase | H+ + NADH + UDP-N-acetyl-3-O-(1-carboxyvinyl)-D-glucosamine → NAD+ + UDP-N-acetylmuramate | cytoplasm | - | WP_001949504.1 | -
Undecaprenyl diphosphate synthase | Farnesyl diphosphate + 8 Isopentenyl diphosphate → 8 Diphosphate + Undecaprenyl diphosphate | cytoplasm | 2.5.1.31 | HMPREF1445_RS04510 | -
URFGTT | 2-Octaprenyl-6-methoxy-1,4-benzoquinone + S-Adenosyl-L-methionine → 2-Octaprenyl-3-methyl-6-methoxy-1,4-benzoquinone + S-Adenosyl-L-homocysteine + H+ | cytoplasm | 2.1.1.- | 1159073.3.628_13.peg | -

Subsystem: Cell wall biosynthesis